Reactions with no subsystem in Escherichia coli MS 115-1 (part 3 of 3)
Subsystem of Escherichia_29 (cgj-tang/MAMBO_MCMC_run), a genome-scale metabolic model of Escherichia coli MS 115-1. It holds 431 reactions and 296 genes.

- O2 + FMNH2 + Sulfoacetate -> H2O + Glyoxalate + FMN + H+ + Sulfite in the cytosol_0. FMNH2-dependent monooxygenase (sulfoacetate), encoded by fig|749537.3.peg.4490.
- NADH + H+ + 2-C-methyl-D-erythritol2-4-cyclodiphosphate -> H2O + NAD + 1-Hydroxy-2-methyl-2-butenyl 4-diphosphate in the cytosol_0. 2C methyl D erythritol 2 4 cyclodiphosphate dehydratase, encoded by fig|749537.3.peg.4094.
- CMP-N-acetylneuraminate + GD1a <-> CMP + H+ + GT1b in the cytosol_0. rxn03185 (EC 2.4.99.8), encoded by fig|749537.3.peg.1889.
- NAD + (R)-Mandelate <-> NADH + H+ + Benzoylformate in the cytosol_0. rxn02687 (EC 1.1.1.379, 1.2.1.-), encoded by fig|749537.3.peg.1023.
- H+ + 2-Aryl-2-methylmalonate <-> CO2 + 2-Arylpropionate in the cytosol_0. 2-Aryl-2-methylmalonate carboxy-lyase (EC 4.1.1.76), encoded by fig|749537.3.peg.4201.
- ATP + Volemulose <-> ADP + Sedoheptulose 1-phosphate in the cytosol_0. ATP sedoheptulose 1 phosphotransferase (EC 2.7.1.3), encoded by fig|749537.3.peg.1576.
- NADH + 2 H+ + Riboflavin <-> NAD + Reduced riboflavin in the cytosol_0. reduced riboflavin NAD oxidoreductase (EC 1.5.1.30, 1.5.1.41), encoded by fig|749537.3.peg.2770.
- NAD + TTP <-> NADP + H+ + dTDP in the cytosol_0. NAD kinase (dTTP) (EC 2.7.1.23), encoded by fig|749537.3.peg.4550.
- H2O + gly-pro-L -> Glycine + L-Proline in the cytosol_0. methionyl aminopeptidase, encoded by (fig|749537.3.peg.3271) or (fig|749537.3.peg.232) or (fig|749537.3.peg.4185) or (fig|749537.3.peg.4493) or ((fig|749537.3.peg.349) or (fig|749537.3.peg.202)) or (fig|749537.3.peg.4103) or ((fig|749537.3.peg.202) or (fig|749537.3.peg.349)).
- O2 + 2 2-Methylbutyryl-CoA <-> 2 H2O + 2 Tiglyl-CoA in the cytosol_0. (S)-2-methylbutanoyl-CoA:oxygen 2,3-oxidoreductase (EC 1.3.99.2), encoded by fig|749537.3.peg.3049.
- ATP + CoA + fa4 -> PPi + AMP + fa4coa in the cytosol_0. FACOAL150(anteiso) (EC 6.2.1.3), encoded by (fig|749537.3.peg.739) or (fig|749537.3.peg.1375).
- L-Lactate + Ubiquinone-8 -> Pyruvate + Ubiquinol-8 in the cytosol_0. lactate oxidation (EC 1.1.2.3), encoded by (fig|749537.3.peg.3350) or (fig|749537.3.peg.2416).
- (1-Hydroxycyclohexan-1-yl)acetyl-CoA <-> Acetyl-CoA + H+ + Cyclohexanone in the cytosol_0. (1-Hydroxycyclohexan-1-yl)acetyl-CoA cyclohexanone-lyase (EC 4.1.3.35), encoded by (fig|749537.3.peg.36) or (fig|749537.3.peg.933).
- Acetyl-CoA + Spermidine -> CoA + H+ + N8-Acetylspermidine in the cytosol_0. Spermidine acetyltransferase (N8) (EC 2.3.1.57), encoded by fig|749537.3.peg.2613.
- Acetyl-CoA + Carboxybiotin-carboxyl-carrier protein -> Malonyl-CoA + Holo-[carboxylase] in the cytosol_0. Acetyl-CoA:carbon-dioxide ligase (ADP-forming) (EC 6.4.1.2), encoded by (fig|749537.3.peg.2184) and (fig|749537.3.peg.3616).
- Malonyl-CoA + Anthranilate <-> CoA + N-Malonylanthranilate in the cytosol_0. Malonyl-CoA:anthranilate N-malonyltransferase (EC 2.3.1.113), encoded by fig|749537.3.peg.3269.
- Malonyl-CoA + 3,4-Dichloroaniline <-> CoA + N-(3,4-Dichlorophenyl)-malonamate in the cytosol_0. Malonyl-CoA:3,4-dichloroaniline N-malonyltransferase (EC 2.3.1.114), encoded by fig|749537.3.peg.2514.
- ATP + H2CO3 + Holo-[carboxylase] <-> ADP + Phosphate + H+ + Carboxybiotin-carboxyl-carrier protein in the cytosol_0. biotin-carboxyl-carrier-protein:carbon-dioxide ligase (ADP-forming) (EC 6.3.4.14), encoded by (fig|749537.3.peg.1577) and (fig|749537.3.peg.1191) and (fig|749537.3.peg.1192) and unknown gene.
- Acetyl-CoA + Maltose -> CoA + Acetyl-maltose in the cytosol_0. Acetyl-CoA:maltose O-acetyltransferase (EC 2.3.1.79), encoded by fig|749537.3.peg.1847.
- Citramalyl-CoA <-> H2O + Itaconyl-CoA in the cytosol_0. Citramalyl-CoA hydro-lyase (EC 4.2.1.56), encoded by fig|749537.3.peg.1241.
- ATP + 1,2-Diisopentadecanoyl-sn-glycerol <-> ADP + 1,2-diisopentadecanoyl-sn-glycerol 3-phosphate in the cytosol_0. isopentadecanoyl-Diacylglycerol kinase (EC 2.7.1.107), encoded by fig|749537.3.peg.1087.
- CTP + 1,2-diisopentadecanoyl-sn-glycerol 3-phosphate <-> PPi + H+ + CDP-1,2-diisopentadecanoylglycerol in the cytosol_0. isopentadecanoyl-phosphatidate cytidylyltransferase (EC 2.7.7.41), encoded by (fig|749537.3.peg.138) or (fig|749537.3.peg.3627).
- L-Serine + CDP-1,2-diisopentadecanoylglycerol -> CMP + 2 H+ + Diisopentadecanoylphosphatidylserine in the cytosol_0. isopentadecanoyl-CDPdiacylglycerol-serine O-phosphatidyltransferase (EC 2.7.8.8), encoded by fig|749537.3.peg.4169.
- 2 H+ + Diisopentadecanoylphosphatidylserine <-> CO2 + Diisopentadecanoylphosphatidylethanolamine in the cytosol_0. isopentadecanoyl-phosphatidylserine decarboxylase (EC 4.1.1.65), encoded by fig|749537.3.peg.4223.
- ATP + heptosyl-heptosyl-kdo2-lipidA <-> ADP + 4 H+ + phospho-heptosyl-heptosyl-kdo2-lipidA in the cytosol_0. LPS heptose kinase I (LPS core synthesis), encoded by fig|749537.3.peg.3327.
- ADP-L-glycero-D-manno-heptose + phospho-heptosyl-heptosyl-kdo2-lipidA <-> ADP + heptosyl-phospho-heptosyl-heptosyl-kdo2-lipidA in the cytosol_0. heptosyltransferase III (LPS core synthesis), encoded by fig|749537.3.peg.3325.
- ATP + heptosyl-phospho-heptosyl-heptosyl-kdo2-lipidA <-> ADP + H+ + phospho-heptosyl-phospho-heptosyl-heptosyl-kdo2-lipidA in the cytosol_0. LPS heptose kinase II (LPS core synthesis), encoded by fig|749537.3.peg.3330.
- CMP-KDO + phospho-heptosyl-phospho-heptosyl-heptosyl-kdo2-lipidA -> CMP + H+ + kdo-phospho-heptosyl-phospho-heptosyl-heptosyl-kdo2-lipidA in the cytosol_0. 3-deoxy-D-manno-octulosonic acid transferase III (LPS core biosynthesis), encoded by unknown gene.
- 4 H+ + dTDP-rhamnose + kdo-phospho-heptosyl-phospho-heptosyl-heptosyl-kdo2-lipidA -> dTDP + inner core oligosaccharide lipid A in the cytosol_0. rhamnosyltransferase I (LPS core biosynthesis), encoded by unknown gene.
- UDP-glucose + inner core oligosaccharide lipid A <-> UDP + 4 H+ + glucosyl-inner core oligosaccharide lipid A in the cytosol_0. glucosyltransferase I (LPS core synthesis), encoded by fig|749537.3.peg.3326.
- UDP-glucose + glucosyl-inner core oligosaccharide lipid A -> UDP + galactosyl-glucosyl-inner core oligosaccharide lipid A in the cytosol_0. galactosyltransferase I (LPS core synthesis), encoded by unknown gene.
- UDP-glucose + galactosyl-glucosyl-inner core oligosaccharide lipid A -> UDP + glucosyl-galactosyl-glucosyl-inner core oligosaccharide lipid A in the cytosol_0. glucosyltransferase II (LPS core synthesis), encoded by unknown gene.
- UDP-glucose + glucosyl-galactosyl-glucosyl-inner core oligosaccharide lipid A <-> UDP + glucosyl-glucosyl-galactosyl-glucosyl-inner core oligosaccharide lipid A in the cytosol_0. glucosyltransferase III (LPS core synthesis), encoded by fig|749537.3.peg.3331.
- ADP-L-glycero-D-manno-heptose + glucosyl-glucosyl-galactosyl-glucosyl-inner core oligosaccharide lipid A -> ADP + core oligosaccharide lipid A in the cytosol_0. heptosyltransferase IV (LPS core synthesis), encoded by unknown gene.
- H2O + H+ + Biuret <-> CO2 + NH3 + Urea in the cytosol_0. Biuret amidohydrolase (EC 3.5.1.84), encoded by fig|749537.3.peg.1949.
- D-Ribose <-> D-Ribulose in the cytosol_0. D ribose aldose ketose isomerase (EC 5.3.1.20), encoded by fig|749537.3.peg.2995.
- ATP + 1,2-Diacyl-sn-glycerol dioctadec-11-enoyl <-> ADP + 1,2-dioctadec-11-enoyl-sn-glycerol 3-phosphate in the cytosol_0. diacylglycerol kinase (n-C18:1) (EC 2.7.1.107), encoded by fig|749537.3.peg.1087.
- CTP + 1,2-dioctadec-11-enoyl-sn-glycerol 3-phosphate <-> PPi + H+ + CDP-1,2-dioctadec-11-enoylglycerol in the cytosol_0. CDP-diacylglycerol synthetase (n-C18:1) (EC 2.7.7.41), encoded by (fig|749537.3.peg.138) or (fig|749537.3.peg.3627).
- H2O + CDP-1,2-dioctadec-11-enoylglycerol -> CMP + H+ + 1,2-dioctadec-11-enoyl-sn-glycerol 3-phosphate in the cytosol_0. CDP-Diacylglycerol pyrophostatase (n-C18:1) (EC 3.6.1.26), encoded by (fig|749537.3.peg.2726) or (fig|749537.3.peg.2725).
- L-Serine + CDP-1,2-dioctadec-11-enoylglycerol -> CMP + 2 H+ + phosphatidylserine dioctadec-11-enoyl in the cytosol_0. Phosphatidylserine syntase (n-C18:1) (EC 2.7.8.8), encoded by fig|749537.3.peg.4169.
- 2 H+ + phosphatidylserine dioctadec-11-enoyl <-> CO2 + phosphatidylethanolamine dioctadec-11-enoyl in the cytosol_0. Phosphatidylserine decarboxylase (n-C18:1) (EC 4.1.1.65), encoded by fig|749537.3.peg.4223.
- ATP + 1,2-Diacyl-sn-glycerol dihexadecanoyl <-> ADP + 1,2-dihexadecanoyl-sn-glycerol 3-phosphate in the cytosol_0. diacylglycerol kinase (n-C16:0) (EC 2.7.1.107), encoded by fig|749537.3.peg.1087.
- CTP + 1,2-dihexadecanoyl-sn-glycerol 3-phosphate <-> PPi + H+ + CDP-1,2-dihexadecanoylglycerol in the cytosol_0. CDP-diacylglycerol synthetase (n-C16:0) (EC 2.7.7.41), encoded by (fig|749537.3.peg.3627) or (fig|749537.3.peg.138).
- H2O + CDP-1,2-dihexadecanoylglycerol -> CMP + H+ + 1,2-dihexadecanoyl-sn-glycerol 3-phosphate in the cytosol_0. CDP-Diacylglycerol pyrophostatase (n-C16:0) (EC 3.6.1.26), encoded by (fig|749537.3.peg.2726) or (fig|749537.3.peg.2725).
- L-Serine + CDP-1,2-dihexadecanoylglycerol -> CMP + 2 H+ + phosphatidylserine dihexadecanoyl in the cytosol_0. Phosphatidylserine syntase (n-C16:0) (EC 2.7.8.8), encoded by fig|749537.3.peg.4169.
- 2 H+ + phosphatidylserine dihexadecanoyl <-> CO2 + phosphatidylethanolamine dihexadecanoyl in the cytosol_0. Phosphatidylserine decarboxylase (n-C16:0) (EC 4.1.1.65), encoded by fig|749537.3.peg.4223.
- O2 + FMNH2 + hexanesulfonate -> H2O + FMN + H+ + Sulfite + hexanal in the cytosol_0. FMN-dependent monooxygenase (hexanesulfonate), encoded by fig|749537.3.peg.4490.
- NADH + H+ + 14-methyl-trans-pentadec-2-enoyl-ACP -> NAD + 14-methyl-pentadecanoyl-ACP in the cytosol_0. 14-methyl-trans-pentadec-2-enoyl-ACP:NAD+ oxidoreductase (A-specific) (EC 1.3.1.0), encoded by fig|749537.3.peg.3026.
- H2O + AIR <-> 0.5 O2 + Phosphate + H+ + Glycolaldehyde + Toxopyrimidine in the cytosol_0. 4-amino-5-hydroxymethyl-2-methylpyrimidine synthetase, encoded by fig|749537.3.peg.2889.
- ATP + NH3 + Undecaprenyl-diphospho-N-acetylmuramoyl-(N-acetylglucosamine)-L-alanyl-D-glutamyl-L-lysyl-D-alanyl-D-alanine -> ADP + Phosphate + H+ + Undecaprenyl-diphospho-N-acetylmuramoyl-(N-acetylglucosamine)-L-alanyl-D-glutaminyl-L-lysyl-D-alanyl-D-alanine in the cytosol_0. Undecaprenyl-diphospho-N-acetylmuramoyl-(N-acetylglucosamine)- (EC 6.3.1.2), encoded by fig|749537.3.peg.2671.
- NADH + H+ + 10-methyl-trans-undec-2-enoyl-ACP -> NAD + 10-methyl-undecanoyl-ACP in the cytosol_0. 10-methyl-trans-undec-2-enoyl-ACP:NAD+ oxidoreductase (A-specific) (EC 1.3.1.0), encoded by fig|749537.3.peg.3026.
- NADH + H+ + 6-methyl-trans-hept-2-enoyl-ACP -> NAD + 6-methyl-heptanoyl-ACP in the cytosol_0. 6-methyl-trans-hept-2-enoyl-ACP:NAD+ oxidoreductase (A-specific) (EC 1.3.1.0), encoded by fig|749537.3.peg.3026.
- H+ + dATP + GMP <-> GDP + dADP in the cytosol_0. guanylate kinase (GMP:dATP), encoded by fig|749537.3.peg.3307.
- NAD + 5beta-Cholestane-3alpha,7alpha,26-triol <-> NADH + H+ + 3alpha,7alpha-Dihydroxy-5beta-cholestan-26-al in the cytosol_0. rxn03282 (EC 1.1.1.1), encoded by (fig|749537.3.peg.2518) or (fig|749537.3.peg.790) or (fig|749537.3.peg.3288) or (fig|749537.3.peg.3929) or (fig|749537.3.peg.237).
- -> RNA transcription in the cytosol_0. RNA transcription, encoded by unknown gene and (fig|749537.3.peg.2551) and (fig|749537.3.peg.2881) and (fig|749537.3.peg.1227) and (fig|749537.3.peg.4150) and (fig|749537.3.peg.1163) and unknown genes and (fig|749537.3.peg.1958) and (fig|749537.3.peg.2175) and unknown gene and (fig|749537.3.peg.2882).
- 3-Phospho-D-erythronate <-> H2O + Phosphoenol-4-deoxy-3-tetrulosonate in the cytosol_0. 3-Phospho-D-erythronate hydro-lyase (EC 4.2.1.11), encoded by fig|749537.3.peg.2240.
- H2O + N-Methylhexanamide <-> Methanamine + Hexanoate in the cytosol_0. N-Methylhexanamide amidohydrolase (EC 3.5.1.39), encoded by fig|749537.3.peg.2852.
- alpha-D-Hexose 1-phosphate <-> alpha-D-Hexose 6-phosphate in the cytosol_0. alpha-D-Hexose 1-phosphate 1,6-phosphomutase (EC 5.4.2.2), encoded by fig|749537.3.peg.311.
- H2O + Ala-Leu -> L-Alanine + L-Leucine in the cytosol_0. aminopeptidase (EC 3.4.13.18), encoded by (fig|749537.3.peg.3271) or (fig|749537.3.peg.232) or (fig|749537.3.peg.4185) or (fig|749537.3.peg.4493) or ((fig|749537.3.peg.349) or (fig|749537.3.peg.202)) or (fig|749537.3.peg.4103) or ((fig|749537.3.peg.202) or (fig|749537.3.peg.349)).
- H2O + 3',5'-Cyclic nucleotide <-> Nucleoside 5'-phosphate in the cytosol_0. 3',5'-Cyclic-nucleotide 5'-nucleotidohydrolase (EC 3.1.4.17), encoded by fig|749537.3.peg.681.
- NAD + Secondary alcohol <-> NADH + H+ + Ketone in the cytosol_0. Secondary_alcohol:NAD+ oxidoreductase (EC 1.1.1.1), encoded by (fig|749537.3.peg.2518) or (fig|749537.3.peg.790) or (fig|749537.3.peg.3288) or (fig|749537.3.peg.3929) or (fig|749537.3.peg.237).
- ATP + CoA + fa12 -> PPi + AMP + fa12coa in the cytosol_0. FACOAL170(anteiso) (EC 6.2.1.3), encoded by (fig|749537.3.peg.1375) or (fig|749537.3.peg.739).
- O2 + 2-Octaprenyl-6-methoxyphenol -> H2O + 2-Octaprenyl-6-methoxy-1,4-benzoquinone in the cytosol_0. 2-octaprenyl-6-methoxyphenol hydroxylase, encoded by fig|749537.3.peg.4623.
- -> Protein biosynthesis in the cytosol_0. Protein biosynthesis, encoded by (fig|749537.3.peg.1479) and (fig|749537.3.peg.1216) and (fig|749537.3.peg.3321) and (fig|749537.3.peg.1217) and (fig|749537.3.peg.2856) and (fig|749537.3.peg.2983) and (fig|749537.3.peg.3272) and (fig|749537.3.peg.1960) and (fig|749537.3.peg.4541) and (fig|749537.3.peg.3893) and (fig|749537.3.peg.2349) and (fig|749537.3.peg.1477) and (fig|749537.3.peg.2931) and (fig|749537.3.peg.1975) and unknown gene and ((fig|749537.3.peg.4604) or (fig|749537.3.peg.4276)) and (fig|749537.3.peg.2974) and (fig|749537.3.peg.2020) and (fig|749537.3.peg.2982) and (fig|749537.3.peg.1957) and (fig|749537.3.peg.3113) and (fig|749537.3.peg.1967) and (fig|749537.3.peg.1690) and (fig|749537.3.peg.1964) and (fig|749537.3.peg.2567) and (fig|749537.3.peg.1976) and (fig|749537.3.peg.1983) and (fig|749537.3.peg.1969) and (fig|749537.3.peg.3320) and (fig|749537.3.peg.1982) and (fig|749537.3.peg.1979) and unknown gene and (fig|749537.3.peg.1978) and (fig|749537.3.peg.1971) and (fig|749537.3.peg.3894) and (fig|749537.3.peg.855) and (fig|749537.3.peg.1972) and (fig|749537.3.peg.1961) and (fig|749537.3.peg.4339) and (fig|749537.3.peg.1299) and unknown gene and (fig|749537.3.peg.1966) and (fig|749537.3.peg.3612) and (fig|749537.3.peg.2975) and (fig|749537.3.peg.1981) and (fig|749537.3.peg.1310) and (fig|749537.3.peg.230) and unknown gene and (fig|749537.3.peg.1977) and (fig|749537.3.peg.1480) and (fig|749537.3.peg.1166) and (fig|749537.3.peg.3110) and (fig|749537.3.peg.2021) and (fig|749537.3.peg.1478) and (fig|749537.3.peg.1973) and (fig|749537.3.peg.1959) and (fig|749537.3.peg.1228) and (fig|749537.3.peg.2568) and (fig|749537.3.peg.1984) and (fig|749537.3.peg.1968) and (fig|749537.3.peg.2023) and (fig|749537.3.peg.2661) and (fig|749537.3.peg.4544) and (fig|749537.3.peg.1974) and (fig|749537.3.peg.1950) and (fig|749537.3.peg.1475) and (fig|749537.3.peg.1980) and (fig|749537.3.peg.1970) and (fig|749537.3.peg.2547) and (fig|749537.3.peg.1711) and (fig|749537.3.peg.1965) and (fig|749537.3.peg.4014) and (fig|749537.3.peg.2981) and (fig|749537.3.peg.2767) and (fig|749537.3.peg.4093) and (fig|749537.3.peg.4496) and (fig|749537.3.peg.1962).
- ATP + Anthranilate <-> PPi + H+ + N-Adenylylanthranilate in the cytosol_0. ATP:anthranilate N-adenylyltransferase (EC 2.7.7.55), encoded by fig|749537.3.peg.3270.
- ATP + 1,2-Diisohexadecanoyl-sn-glycerol <-> ADP + 1,2-diisohexadecanoyl-sn-glycerol 3-phosphate in the cytosol_0. isohexadecanoyl-Diacylglycerol kinase (EC 2.7.1.107), encoded by fig|749537.3.peg.1087.
- CTP + 1,2-diisohexadecanoyl-sn-glycerol 3-phosphate <-> PPi + H+ + CDP-1,2-diisohexadecanoylglycerol in the cytosol_0. isohexadecanoyl-phosphatidate cytidylyltransferase (EC 2.7.7.41), encoded by (fig|749537.3.peg.3627) or (fig|749537.3.peg.138).
- L-Serine + CDP-1,2-diisohexadecanoylglycerol -> CMP + 2 H+ + Diisohexadecanoylphosphatidylserine in the cytosol_0. isohexadecanoyl-CDPdiacylglycerol-serine O-phosphatidyltransferase (EC 2.7.8.8), encoded by fig|749537.3.peg.4169.
- 2 H+ + Diisohexadecanoylphosphatidylserine <-> CO2 + Diisohexadecanoylphosphatidylethanolamine in the cytosol_0. isohexadecanoyl-phosphatidylserine decarboxylase (EC 4.1.1.65), encoded by fig|749537.3.peg.4223.
- H2O + 2-Acyl-sn-glycero-3-phosphoglycerol tetradec-7-enoyl -> H+ + Glycerophosphoglycerol + tetradecenoate in the cytosol_0. Lysophospholipase L2 (2-acylglycerophosphoglycerol, n-C14:1) (EC 3.1.1.5), encoded by fig|749537.3.peg.3381.
- H2O + Adenosine 3-5-bisphosphate -> Phosphate + AMP in the cytosol_0. Adenosine 3 5 bisphosphate 3 phosphohydrolase (EC 3.1.3.7), encoded by fig|749537.3.peg.427.
- O2 + FMNH2 + butanesulfonate -> H2O + FMN + H+ + Sulfite + Butanal in the cytosol_0. FMNH2-dependent monooxygenase (butanesulfonate) (EC 1.14.14.5), encoded by fig|749537.3.peg.4490.
- UDP-glucosamine <-> UDP-galactosamine in the cytosol_0. UDPglucosamine 4-epimerase (EC 5.1.3.16), encoded by fig|749537.3.peg.3448.
- H2O + 1,3-Bisphospho-D-glycerate -> Phosphate + H+ + 3-Phosphoglycerate in the cytosol_0. 3-Phospho-D-glyceroyl phosphate phosphohydrolase (EC 3.6.1.7), encoded by fig|749537.3.peg.4454.
- dTDP-4-oxo-2,6-dideoxy-alpha-D-glucose <-> dTDP-4-oxo-2,6-dideoxy-L-glucose in the cytosol_0. dTDP 4 oxo 2 6 dideoxy D glucose 5 epimerase (EC 5.1.3.-), encoded by fig|749537.3.peg.3743.
- H2O + Arbutin-6P <-> D-glucose-6-phosphate + Quinol in the cytosol_0. Arbutin 6-phosphate glucohydrolase (EC 3.2.1.86), encoded by (fig|749537.3.peg.288) or (fig|749537.3.peg.4617) or (fig|749537.3.peg.2835).
- H2O + Salicin-6P -> D-glucose-6-phosphate + Saligenin in the cytosol_0. 6 phospho beta glucosidase, encoded by (fig|749537.3.peg.288) or (fig|749537.3.peg.2835) or (fig|749537.3.peg.4617).
- ALCTT <-> 2-Oxo-3-hydroxyisovalerate in the cytosol_0. 2-Acetolactate methylmutase (EC 5.4.99.3), encoded by fig|749537.3.peg.4874.
- ATP + Phycite <-> ADP + D-Erythritol 4-phosphate in the cytosol_0. ATP:erythritol 4-phosphotransferase (EC 2.7.1.27), encoded by fig|749537.3.peg.2650.
- H2O + 5-Hydroxyisourate -> CO2 + H+ + (R)-Allantoin in the cytosol_0. rxn04132, encoded by unknown gene.
- ATP + Viomycin <-> ADP + H+ + O-Phosphoviomycin in the cytosol_0. ATP:viomycin O-phosphotransferase (EC 2.7.1.103), encoded by fig|749537.3.peg.1087.
- ATP + 1,2-Dianteisopentadecanoyl-sn-glycerol <-> ADP + 1,2-dianteisopentadecanoyl-sn-glycerol 3-phosphate in the cytosol_0. anteisopentadecanoyl-Diacylglycerol kinase (EC 2.7.1.107), encoded by fig|749537.3.peg.1087.
- CTP + 1,2-dianteisopentadecanoyl-sn-glycerol 3-phosphate <-> PPi + H+ + CDP-1,2-dianteisopentadecanoylglycerol in the cytosol_0. anteisopentadecanoyl-phosphatidate cytidylyltransferase (EC 2.7.7.41), encoded by (fig|749537.3.peg.3627) or (fig|749537.3.peg.138).
- L-Serine + CDP-1,2-dianteisopentadecanoylglycerol -> CMP + 2 H+ + Dianteisopentadecanoylphosphatidylserine in the cytosol_0. anteisopentadecanoyl-CDPdiacylglycerol-serine O-phosphatidyltransferase (EC 2.7.8.8), encoded by fig|749537.3.peg.4169.
- 2 H+ + Dianteisopentadecanoylphosphatidylserine <-> CO2 + Dianteisopentadecanoylphosphatidylethanolamine in the cytosol_0. anteisopentadecanoyl-phosphatidylserine decarboxylase (EC 4.1.1.65), encoded by fig|749537.3.peg.4223.
- H2O + 2-Acyl-sn-glycero-3-phosphoethanolamine tetradec-7-enoyl -> H+ + Glycerophosphoethanolamine + tetradecenoate in the cytosol_0. Lysophospholipase L2 (2-acylglycerophosphoethanolamine, n-C14:1) (EC 3.1.1.5), encoded by fig|749537.3.peg.3381.
- NAD + Diphthamide <-> H+ + Nicotinamide + EF-2 N-(ADP-D-ribosyl)diphthamide in the cytosol_0. NAD+:peptide-diphthamide N-(ADP-D-ribosyl)transferase (EC 2.4.2.36), encoded by fig|749537.3.peg.1827.
- H2O2 + Methanol <-> 2 H2O + Formaldehyde in the cytosol_0. methanol hydrogen peroxide oxidoreductase (EC 1.11.1.21, 1.11.1.6, 1.11.1.7), encoded by ((fig|749537.3.peg.1461) or (fig|749537.3.peg.820)) or (fig|749537.3.peg.820).
- NAD + Formaldehyde + Mycothiol <-> NADH + H+ + S-Formylmycothiol in the cytosol_0. formaldehyde:NAD+ oxidoreductase (mycothiol-formylating) (EC 1.2.1.-, 1.2.1.66), encoded by fig|749537.3.peg.1023.
- 2-Dehydropantoate <-> Formaldehyde + 3-Methyl-2-oxobutanoate in the cytosol_0. 2 dehydropantoate formaldehyde lyase 3 methyl 2 oxobutanoate forming (EC 2.1.2.11, 4.1.2.12), encoded by fig|749537.3.peg.2902.
- ATP + Protein histidine <-> ADP + H+ + Protein N-pros-phosphohistidine in the cytosol_0. ATP:protein-L-histidine N(pi)-phosphotransferase (EC 2.7.13.1), encoded by (fig|749537.3.peg.517) or (fig|749537.3.peg.2204).
- ATP + CoA + fa1 -> PPi + AMP + fa1coa in the cytosol_0. FACOAL140(ISO) (EC 6.2.1.3), encoded by (fig|749537.3.peg.1375) or (fig|749537.3.peg.739).
- 2 DMAPP + Aspulvinone E <-> 2 PPi + 2 H+ + Aspulvinone H in the cytosol_0. Dimethylallyl-diphosphate:aspulvinone-E dimethylallyltransferase (EC 2.5.1.35), encoded by fig|749537.3.peg.1089.
- CMP-N-acetylneuraminate + GM2 <-> CMP + H+ + GD2 in the cytosol_0. rxn06750 (EC 2.4.99.8), encoded by fig|749537.3.peg.1889.
- ATP + CELB <-> ADP + H+ + cellobiose 6-phoshate in the cytosol_0. ATP:cellobiose 6-phosphotransferase (EC 2.7.1.85), encoded by fig|749537.3.peg.2367.
- H2O + cellobiose 6-phoshate -> D-Glucose + D-glucose-6-phosphate in the cytosol_0. 6 phospho beta D glucosyl 1 4 D glucose 6 phosphoglucohydrolase (EC 3.2.1.86), encoded by ((fig|749537.3.peg.288) or (fig|749537.3.peg.2835) or (fig|749537.3.peg.4617)) or ((fig|749537.3.peg.2835) or (fig|749537.3.peg.4617) or (fig|749537.3.peg.288)).
- H+ + Benzylpenicilloic acid <-> H2O + Penicillin G in the cytosol_0. rxn11599 (EC 3.5.2.6), encoded by fig|749537.3.peg.4231.
- O2 + FMNH2 + ethanesulfonate -> H2O + FMN + H+ + Acetaldehyde + Sulfite in the cytosol_0. FMNH2-dependent monooxygenase (ethanesulfonate), encoded by fig|749537.3.peg.4490.
- Isopentenyldiphosphate + pendp -> PPi + H+ + all-trans-Hexaprenyl diphosphate in the cytosol_0. PPTT (EC 2.5.1.-, 2.5.1.33), encoded by fig|749537.3.peg.2569.
- Isopentenyldiphosphate + all-trans-Hexaprenyl diphosphate -> PPi + H+ + all-trans-Heptaprenyl diphosphate in the cytosol_0. trans-hexaprenyltranstransferase (EC 2.5.1.-, 2.5.1.30), encoded by fig|749537.3.peg.2569.
- Isopentenyldiphosphate + all-trans-Heptaprenyl diphosphate -> PPi + H+ + Farnesylfarnesylgeraniol in the cytosol_0. rxn12008 (EC 2.5.1.-), encoded by fig|749537.3.peg.2569.
- NADH + H+ + 4-methyl-trans-pent-2-enoyl-ACP -> NAD + 4-methyl-pentanoyl-ACP in the cytosol_0. 4-methyl-trans-pent-2-enoyl-ACP:NAD+ oxidoreductase (A-specific) (EC 1.3.1.0), encoded by fig|749537.3.peg.3026.
- NADP + 1,2-Propanediol <-> NADPH + H+ + Lactaldehyde in the cytosol_0. Propane-1,2-diol:NAD+ 1-oxidoreductase (EC 1.1.1.21), encoded by fig|749537.3.peg.3709.
- NADH + H+ + 12-methyl-trans-tridec-2-enoyl-ACP -> NAD + 12-methyl-tridecanoyl-ACP in the cytosol_0. 12-methyl-trans-tridec-2-enoyl-ACP:NAD+ oxidoreductase (A-specific) (EC 1.3.1.0), encoded by fig|749537.3.peg.3026.
- Protein serine <-> [Protein]-D-serine in the cytosol_0. [Protein]-L-serine epimerase (EC 5.1.1.16), encoded by fig|749537.3.peg.792.
- ATP + CoA + fa11 -> PPi + AMP + fa11coa in the cytosol_0. FACOAL170(ISO) (EC 6.2.1.3), encoded by (fig|749537.3.peg.1375) or (fig|749537.3.peg.739).
- ATP + DPG <-> ADP + Phosphate + H+ + cDPG in the cytosol_0. cyclic 2,3-diphosphoglycerate synthase (EC 4.6.1.-), encoded by fig|749537.3.peg.2799.
- CMP-N-acetylneuraminate + alpha-N-Acetylneuraminyl-2,3-beta-D-galactosyl-R <-> CMP + H+ + alpha-N-Acetylneuraminyl-2,8-alpha-N-acetylneuraminyl-2,3-beta-D- galactosyl-R in the cytosol_0. CMP N acetylneuraminate alpha N acetylneuraminyl 2 3 beta D galactoside alpha 2 8 N acetylneuraminyltransferase (EC 2.4.99.8), encoded by fig|749537.3.peg.1889.
- H2O + H+ + L-2-Lysophosphatidylethanolamine -> Glycerophosphoethanolamine + ocdca in the cytosol_0. Lysophospholipase L1 (2-acylglycerophosphoethanolamine, n-C18:0) (periplasm) (EC 3.1.1.5), encoded by fig|749537.3.peg.3381.
- H2O + S-Methyl-3-phospho-1-thio-D-glycerate <-> Phosphate + H+ + S-Methyl-1-thio-D-glycerate in the cytosol_0. S-Methyl-3-phospho-1-thio-D-glycerate phosphohydrolase (EC 3.1.3.14), encoded by fig|749537.3.peg.2930.
- 3-Lysolecithin <-> 2-Lysolecithin in the cytosol_0. Lysolecithin 2,3-acylmutase (EC 5.4.1.1), encoded by fig|749537.3.peg.2557.
- ATP + CoA + fa3 -> PPi + AMP + fa3coa in the cytosol_0. FACOAL150(ISO) (EC 6.2.1.3), encoded by (fig|749537.3.peg.739) or (fig|749537.3.peg.1375).
- NADP + CoA + GSH <-> NADPH + CoA-glutathione in the cytosol_0. CoA glutathione NADP oxidoreductase disulfide forming (EC 1.8.1.10), encoded by fig|749537.3.peg.1043.
- NAD + 3-Hydroxyisobutyrate <-> NADH + H+ + 3-Oxo-2-methylpropanoate in the cytosol_0. 3-Hydroxy-2-methylpropanoate:NAD+ oxidoreductase (EC 1.1.1.31), encoded by (fig|749537.3.peg.3361) or (fig|749537.3.peg.2159).
- NAD + Dihydrolipoamide <-> NADH + H+ + Lipoamide in the cytosol_0. Dihydrolipoamide:NAD+ oxidoreductase (EC 1.8.1.4), encoded by (fig|749537.3.peg.3214) or (fig|749537.3.peg.3214).
- UDP-galactose + D-Galactosyl-1,4-beta-D-glucosyl-R <-> UDP + D-Galactosyl-1,3-beta-D-galactosyl-1,4-beta-D-glucosyl-R in the cytosol_0. UDPgalactose D galactosyl 1 4 beta D glucosyl R beta 1 3 galactosyltransferase (EC 2.4.1.179), encoded by fig|749537.3.peg.3620.
- H2O + 2-tetradec-7-enoyl-sn-glycerol 3-phosphate -> 2 H+ + Glycerol-3-phosphate + tetradecenoate in the cytosol_0. Lysophospholipase L2 (2-acylglycerophosphotidate, n-C14:1) (EC 3.1.1.5), encoded by fig|749537.3.peg.3381.
- ATP + 1,2-Diacyl-sn-glycerol didodecanoyl <-> ADP + 1,2-didodecanoyl-sn-glycerol 3-phosphate in the cytosol_0. diacylglycerol kinase (n-C12:0) (EC 2.7.1.107), encoded by fig|749537.3.peg.1087.
- CTP + 1,2-didodecanoyl-sn-glycerol 3-phosphate <-> PPi + H+ + CDP-1,2-didodecanoylglycerol in the cytosol_0. CDP-diacylglycerol synthetase (n-C12:0) (EC 2.7.7.41), encoded by (fig|749537.3.peg.3627) or (fig|749537.3.peg.138).
- L-Serine + CDP-1,2-didodecanoylglycerol -> CMP + 2 H+ + phosphatidylserine didodecanoyl in the cytosol_0. Phosphatidylserine syntase (n-C12:0) (EC 2.7.8.8), encoded by fig|749537.3.peg.4169.
- 2 H+ + phosphatidylserine didodecanoyl <-> CO2 + phosphatidylethanolamine didodecanoyl in the cytosol_0. Phosphatidylserine decarboxylase (n-C12:0) (EC 4.1.1.65), encoded by fig|749537.3.peg.4223.
- H2O + CDP-1,2-didodecanoylglycerol -> CMP + H+ + 1,2-didodecanoyl-sn-glycerol 3-phosphate in the cytosol_0. CDP-Diacylglycerol pyrophostatase (n-C12:0) (EC 3.6.1.26), encoded by (fig|749537.3.peg.2726) or (fig|749537.3.peg.2725).
- H2O + N-Substituted aminoacyl-tRNA <-> H+ + tRNA + N-Substituted amino acid in the cytosol_0. Aminoacyl-tRNA aminoacylhydrolase (EC 3.1.1.29), encoded by fig|749537.3.peg.1603.
- O2 + FMNH2 + Isethionate -> H2O + FMN + H+ + Sulfite + Glycolaldehyde in the cytosol_0. FMNH2-dependent monooxygenase (EC 1.14.14.5), encoded by fig|749537.3.peg.4490.
- NADH + H+ + 8-methyl-trans-non-2-enoyl-ACP -> NAD + 8-methyl-nonanoyl-ACP in the cytosol_0. 8-methyl-trans-non-2-enoyl-ACP:NAD+ oxidoreductase (A-specific) (EC 1.3.1.0), encoded by fig|749537.3.peg.3026.
- ATP + NH3 + Undecaprenyl-diphospho-N-acetylmuramoyl--N-acetylglucosamine-L-ala-D-glu-meso-2-6-diaminopimeloyl-D-ala-D-ala -> ADP + Phosphate + H+ + Undecaprenyl-diphospho-N-acetylmuramoyl-(N-acetylglucosamine)-L-alanyl-D-glutaminyl-meso-2,6-diaminopimeloyl-D-alanyl-D-alanine in the cytosol_0. Undecaprenyl-diphospho-N-acetylmuramoyl-(N-acetylglucosamine)- (EC 6.3.1.2), encoded by fig|749537.3.peg.2671.
- AMP + Triphosphate <-> ADP + PPi in the cytosol_0. adenylate kinase (Inorganic triphosphate), encoded by fig|749537.3.peg.3396.
- H2O + 5-Hydroxyisourate -> CO2 + H+ + Allantoin in the cytosol_0. rxn04133, encoded by unknown gene.
- H2O + Allantoin <-> Allantoate in the cytosol_0. Allantoin amidohydrolase (EC 3.5.2.5), encoded by fig|749537.3.peg.2753.
- H2O + 2-Aminobut-2-enoate <-> NH3 + 2-Oxobutyrate in the cytosol_0. 2-Aminobut-2-enoate aminohydrolase (spontaneous) (EC 4.4.1.1, 4.4.1.11, 4.4.1.2), encoded by fig|749537.3.peg.1134.
- DOC <-> 20-Hydroxy-3-oxopregn-4-en-21-al in the cytosol_0. 11-Deoxycorticosterone ketol-isomerase (EC 5.3.1.21), encoded by fig|749537.3.peg.3801.
- ATP + D-Arabinose <-> ADP + H+ + D-Arabinose5-phosphate in the cytosol_0. ATP:D-arabinose 5-phosphotransferase (EC 2.7.1.54), encoded by fig|749537.3.peg.1239.
- NADP + Protein dithiol <-> NADPH + H+ + Protein disulfide in the cytosol_0. protein dithiol NADP oxidoreductase (EC 1.8.1.8), encoded by fig|749537.3.peg.4248.
- H2O + Cystathionine -> NH3 + Pyruvate + Homocysteine in the cytosol_0. Cystathionine L-homocysteine-lyase (deaminating) (EC 4.4.1.8), encoded by fig|749537.3.peg.707.
- NADH + H+ + trans-Octodec-2-enoyl-ACP -> NAD + Octodecanoyl-ACP in the cytosol_0. trans-Octodec-2-enoyl-ACP:NAD+ oxidoreductase (A-specific) (EC 1.3.1.0), encoded by fig|749537.3.peg.3026.
- O2 + 2 Isobutyryl-CoA -> 2 H2O + 2 Methacrylyl-CoA in the cytosol_0. 2-Methylpropanoyl-CoA:oxygen 2,3-oxidoreductase (EC 1.3.99.2), encoded by fig|749537.3.peg.3049.
- ATP + 1,2-Diisotetradecanoyl-sn-glycerol <-> ADP + 1,2-diisotetradecanoyl-sn-glycerol 3-phosphate in the cytosol_0. isotetradecanoyl-Diacylglycerol kinase (EC 2.7.1.107), encoded by fig|749537.3.peg.1087.
- CTP + 1,2-diisotetradecanoyl-sn-glycerol 3-phosphate <-> PPi + H+ + CDP-1,2-diisotetradecanoylglycerol in the cytosol_0. isotetradecanoyl-phosphatidate cytidylyltransferase (EC 2.7.7.41), encoded by (fig|749537.3.peg.138) or (fig|749537.3.peg.3627).
- L-Serine + CDP-1,2-diisotetradecanoylglycerol -> CMP + 2 H+ + Diisotetradecanoylphosphatidylserine in the cytosol_0. isotetradecanoyl-CDPdiacylglycerol-serine O-phosphatidyltransferase (EC 2.7.8.8), encoded by fig|749537.3.peg.4169.
- 2 H+ + Diisotetradecanoylphosphatidylserine <-> CO2 + Diisotetradecanoylphosphatidylethanolamine in the cytosol_0. isotetradecanoyl-phosphatidylserine decarboxylase (EC 4.1.1.65), encoded by fig|749537.3.peg.4223.
- CMP-N-acetylneuraminate + GM1 <-> CMP + H+ + GD1b in the cytosol_0. rxn06759 (EC 2.4.99.8), encoded by fig|749537.3.peg.1889.
- crotonobetaine + Carnitinyl-CoA -> Carnitine + crotonobetainyl-CoA in the cytosol_0. crotonobetainyl-CoA: carnitine CoA transferase, encoded by fig|749537.3.peg.3128.
- S-Alkyl-L-cysteine S-oxide <-> Dehydroalanine + Alkyl sulfenate in the cytosol_0. S-Alkyl-L-cysteine S-oxide alkyl-sulfenate-lyase (EC 4.4.1.4), encoded by fig|749537.3.peg.707.
- ATP + 1,2-Diacyl-sn-glycerol ditetradecanoyl <-> ADP + 1,2-ditetradecanoyl-sn-glycerol 3-phosphate in the cytosol_0. diacylglycerol kinase (n-C14:0) (EC 2.7.1.107), encoded by fig|749537.3.peg.1087.
- CTP + 1,2-ditetradecanoyl-sn-glycerol 3-phosphate <-> PPi + H+ + CDP-1,2-ditetradecanoylglycerol in the cytosol_0. CDP-diacylglycerol synthetase (n-C14:0) (EC 2.7.7.41), encoded by (fig|749537.3.peg.3627) or (fig|749537.3.peg.138).
- L-Serine + CDP-1,2-ditetradecanoylglycerol -> CMP + 2 H+ + phosphatidylserine ditetradecanoyl in the cytosol_0. Phosphatidylserine syntase (n-C14:0) (EC 2.7.8.8), encoded by fig|749537.3.peg.4169.
- 2 H+ + phosphatidylserine ditetradecanoyl <-> CO2 + phosphatidylethanolamine ditetradecanoyl in the cytosol_0. Phosphatidylserine decarboxylase (n-C14:0) (EC 4.1.1.65), encoded by fig|749537.3.peg.4223.
- H2O + CDP-1,2-ditetradecanoylglycerol -> CMP + H+ + 1,2-ditetradecanoyl-sn-glycerol 3-phosphate in the cytosol_0. CDP-Diacylglycerol pyrophostatase (n-C14:0) (EC 3.6.1.26), encoded by (fig|749537.3.peg.2726) or (fig|749537.3.peg.2725).
- NAD + 4-(Phosphonooxy)-threonine <-> NADH + CO2 + 3-Amino-2-oxopropyl phosphate in the cytosol_0. 4-(phosphonooxy)threonine:NAD oxidoreductase (EC 1.1.1.262), encoded by fig|749537.3.peg.3146.
- ATP + 1,2-Diacyl-sn-glycerol dihexadec-9-enoyl <-> ADP + 1,2-dihexadec-9-enoyl-sn-glycerol 3-phosphate in the cytosol_0. diacylglycerol kinase (n-C16:1) (EC 2.7.1.107), encoded by fig|749537.3.peg.1087.
- CTP + 1,2-dihexadec-9-enoyl-sn-glycerol 3-phosphate <-> PPi + H+ + CDP-1,2-dihexadec-9-enoylglycerol in the cytosol_0. CDP-diacylglycerol synthetase (n-C16:1) (EC 2.7.7.41), encoded by (fig|749537.3.peg.3627) or (fig|749537.3.peg.138).
- L-Serine + CDP-1,2-dihexadec-9-enoylglycerol -> CMP + 2 H+ + phosphatidylserine dihexadec-9-enoyl in the cytosol_0. Phosphatidylserine syntase (n-C16:1) (EC 2.7.8.8), encoded by fig|749537.3.peg.4169.
- 2 H+ + phosphatidylserine dihexadec-9-enoyl <-> CO2 + phosphatidylethanolamine dihexadec-9enoyl in the cytosol_0. Phosphatidylserine decarboxylase (n-C16:1) (EC 4.1.1.65), encoded by fig|749537.3.peg.4223.
- H2O + CDP-1,2-dihexadec-9-enoylglycerol -> CMP + H+ + 1,2-dihexadec-9-enoyl-sn-glycerol 3-phosphate in the cytosol_0. CDP-Diacylglycerol pyrophostatase (n-C16:1) (EC 3.6.1.26), encoded by (fig|749537.3.peg.2726) or (fig|749537.3.peg.2725).